Fluorobenzoate degradation in Micavibrio aeruginosavorus EPB
Subsystem of Path2Models BMID000000142086, a genome-scale metabolic model of Micavibrio aeruginosavorus EPB. It holds 2 reactions and 1 gene.
The model assigns no subsystems; reactions are grouped by the KEGG pathway of their KEGG reaction, so a group may be only a fragment of its pathway. Arrows are two-way because the pipeline did not curate directions.

reaction | equation | compartment | EC | gene rule | PMID
4-fluoromuconolactone lactonohydrolase | H2O + 4-Fluoromuconolactone <=> 2 H(+) + maleylacetate + fluoride | intracellular | 3.1.1.45 | A11S_16 | -
5-fluoromuconolactone lactonohydrolase | H2O + 5-Fluoromuconolactone <=> 2 H(+) + maleylacetate + fluoride | intracellular | 3.1.1.45 | A11S_16 | -